Path2Models BMID000000140457: Tetracycline biosynthesis
Organism: Clavibacter michiganensis subsp. sepedonicus (strain ATCC 33113 / JCM 9667)
1 reaction and 1 gene.
The model assigns no subsystems; reactions are grouped by the KEGG pathway of their KEGG reaction, so a group may be only a fragment of its pathway. Arrows are two-way because the pipeline did not curate directions.

- H(+) + malonyl-CoA(5-) + ADP + phosphate <=> acetyl-CoA(4-) + ATP + bicarbonate in the intracellular. Acetyl-CoA:carbon-dioxide ligase (ADP-forming) (EC 6.4.1.2), encoded by CMS_RS03045.